One subsystem of 218496.4 (emmamglass/reconstructor), a genome-scale metabolic model of Tropheryma whipplei TW08/27: 9 reactions and 6 genes.
The model file names no subsystems; reactions are grouped by the subsystem or pathway that their identifiers have in BiGG, VMH, KEGG or MetaCyc, so a group may be only a fragment of its pathway.
Identifiers like twh:TWT_390 are KEGG genes, often of other species, which seem to stand in for this genome's matching genes.

- Mercaptopyruvate + Sulfite <=> Pyruvate + H2S2O3 in the cytosol. 3-Mercaptopyruvate:cyanide sulfurtransferase (EC 2.8.1.2), encoded by twh:TWT_390.
- L-Serine + Acetyl-CoA <=> O-Acetyl-L-serine + CoA in the cytosol. Serine Acetyltransferase (EC 2.3.1.30), encoded by mem:Memar_0453.
- Homocysteine + 5-Methyltetrahydropteroyltri-L-glutamate => Tetrahydropteroyltri-L-glutamate + L-Methionine in the cytosol. 5-Methyltetrahydropteroyltriglutamate---Homocysteine S-Methyltransferase (EC 2.1.1.14), encoded by tws:TW610.
- L-Methionine + H2O + ATP => Phosphate + PPi + S-Adenosyl-L-methionine + H+ in the cytosol. Methionine Adenosyltransferase (EC 2.5.1.6), encoded by tws:TW409.
- S-Adenosyl-L-methionine + DNA cytosine <=> S-Adenosyl-homocysteine + H+ + DNA 5-methylcytosine in the cytosol. DNA (cytosine-5-)-methyltransferase (EC 2.1.1.37), encoded by sgq:SGLAD_v1c04160.
- L-Cysteate + 2-Oxoglutarate <=> 3-Sulfopyruvate + L-Glutamate in the cytosol. L-Cysteate:2-oxoglutarate aminotransferase (EC 2.6.1.1), encoded by hea:HL652_14430.
- 3-Sulfinoalanine + 2-Oxoglutarate <=> 3-Sulfinopyruvate + L-Glutamate in the cytosol. 3-Sulfino-L-Alanine:2-Oxoglutarate Aminotransferase (EC 2.6.1.1), encoded by hea:HL652_14430.
- L-Glutamate + Mercaptopyruvate <=> 2-Oxoglutarate + L-Cysteine in the cytosol. CGT (EC 2.6.1.1, 2.6.1.3), encoded by hea:HL652_14430.
- NAD + 2 L-Cysteine <=> L-Cystine + NADH + H+ in the cytosol. L-Cysteine:Nad+ Oxidoreductase (EC 1.8.1.6), no gene assigned.

Subsystem: Cysteine and methionine metabolism